Base excision repair - Streptococcus equi subsp. zooepidemicus CY
KEGG pathway sequ03410
Organism: Streptococcus equi subsp. zooepidemicus CY (Prokaryotes > Bacteria > Bacilli > Streptococcus)
The steps and any description are KEGG's general ones. This genome's genes are matched to them by orthology.
Class: Genetic Information Processing > Replication and repair

Base excision repair (BER) is the predominant DNA damage repair pathway for the processing of small base lesions, derived from oxidation and alkylation damages. BER is normally defined as DNA repair initiated by lesion-specific DNA glycosylases and completed by either of the two sub-pathways: short-patch BER where only one nucleotide is replaced and long-patch BER where 2-13 nucleotides are replaced. Each sub-pathway of BER relies on the formation of protein complexes that assemble at the site of the DNA lesion and facilitate repair in a coordinated fashion. This process of complex formation appears to provide an increase in specificity and efficiency to the BER pathway, thereby facilitating the maintenance of genome integrity by preventing the accumulation of highly toxic repair intermediates.

## Genes
Q426_02920: endonuclease III [K10773; EC 3.2.2.-, 4.2.99.18]
Q426_03305: uracil-DNA glycosylase [K03648; EC 3.2.2.27]
Q426_07585: adenine glycosylase [K03575; EC 3.2.2.31]
Q426_01985: 5-hydroxymethyluracil DNA glycosylase [K10563; EC 3.2.2.23, 4.2.99.18]
Q426_09815: 3-methyladenine DNA glycosylase [K01246; EC 3.2.2.20]
Q426_06740: exodeoxyribonuclease [K01142; EC 3.1.11.2]
Q426_08365: DNA polymerase I [K02335; EC 2.7.7.7]
Q426_02900: single-stranded DNA exonuclease [K07462; EC 3.1.-.-]
Q426_05250: DNA ligase LigA [K01972; EC 6.5.1.2]
